One subsystem of SRR9222462.asm1 (Gibbons-Lab/2021_microbiome_course_data), a genome-scale metabolic model of an organism or community that the file does not name: 34 reactions and 22 genes.
The model file names no subsystems; reactions are grouped by the subsystem or pathway that their identifiers have in BiGG, VMH, KEGG or MetaCyc, so a group may be only a fragment of its pathway.

1. 4-aminobutyrate transaminase, EC 2.6.1.19
   4-Aminobutanoate + 2-Oxoglutarate => L-Glutamate + Succinic semialdehyde  (cytosol)
   Genes: k141_64_6

2. N-acetylglutamate synthase, EC 2.3.1.1
   Acetyl-CoA + L-Glutamate => N-Acetyl-L-glutamate + Coenzyme A + H+  (cytosol)
   Genes: k141_64_7 or k141_64_8

3. Acetylglutamate kinase, EC 2.7.2.8
   N-Acetyl-L-glutamate + ATP => N-Acetyl-L-glutamyl 5-phosphate + ADP  (cytosol)
   Genes: k141_64_7

4. N-acetyl-g-glutamyl-phosphate reductase, EC 1.2.1.38
   N-Acetyl-L-glutamate 5-semialdehyde + Nicotinamide adenine dinucleotide phosphate + Phosphate <=> N-Acetyl-L-glutamyl 5-phosphate + H+ + Nicotinamide adenine dinucleotide phosphate - reduced  (cytosol)
   Genes: k141_64_9

5. Acetylornithine transaminase, EC 2.6.1.11
   N2-Acetyl-L-ornithine + 2-Oxoglutarate <=> N-Acetyl-L-glutamate 5-semialdehyde + L-Glutamate  (cytosol)
   Genes: k141_64_6

6. Glutamate 5-kinase, EC 2.7.2.11
   ATP + L-Glutamate => ADP + L-Glutamate 5-phosphate  (cytosol)
   Genes: k141_95_73 or k141_95_74

7. Glutamate-5-semialdehyde dehydrogenase, EC 1.2.1.41
   L-Glutamate 5-phosphate + H+ + Nicotinamide adenine dinucleotide phosphate - reduced => L-Glutamate 5-semialdehyde + Nicotinamide adenine dinucleotide phosphate + Phosphate  (cytosol)
   Genes: k141_95_74

8. L-glutamate 5-semialdehyde dehydratase (spontaneous)
   L-Glutamate 5-semialdehyde => 1-Pyrroline-5-carboxylate + H2O + H+  (cytosol)
   Genes: none (spontaneous)

9. Pyrroline-5-carboxylate reductase, EC 1.5.1.2
   1-Pyrroline-5-carboxylate + 2 H+ + Nicotinamide adenine dinucleotide phosphate - reduced => Nicotinamide adenine dinucleotide phosphate + L-Proline  (cytosol)
   Genes: k141_95_72

10. Pyrroline-5-carboxylate reductase(nadh), EC 1.5.1.2, 1.5.99.8
   1-Pyrroline-5-carboxylate + 2 H+ + Nicotinamide adenine dinucleotide - reduced => Nicotinamide adenine dinucleotide + L-Proline  (cytosol)
   Genes: k141_95_72

11. Ornithine transaminase, EC 2.6.1.13
   2-Oxoglutarate + Ornithine <=> L-Glutamate 5-semialdehyde + L-Glutamate  (cytosol)
   Genes: k141_64_6

12. Glutamate 5 semialdehyde dehydrogenase, EC 1.2.1.41
   L-Glutamate 5-phosphate + H+ + Nicotinamide adenine dinucleotide - reduced => L-Glutamate 5-semialdehyde + Nicotinamide adenine dinucleotide + Phosphate  (cytosol)
   Genes: k141_95_74

13. Acetylornithine deacetylase, EC 3.5.1.14, 3.5.1.16
   N2-Acetyl-L-ornithine + H2O => Acetate + Ornithine  (cytosol)
   Genes: k141_49_41 or k141_64_8

14. Ornithine carbamoyltransferase, EC 2.1.3.3
   Carbamoyl phosphate + Ornithine <=> L-Citrulline + H+ + Phosphate  (cytosol)
   Genes: k141_120_20 or k141_64_5 or (k141_120_20 and k141_64_5)

15. Argininosuccinate synthase, EC 6.3.4.5
   L-Aspartate + ATP + L-Citrulline => AMP + N(omega)-(L-Arginino)succinate + H+ + Diphosphate  (cytosol)
   Genes: k141_30_31 or k141_64_10 or k141_64_11

16. Argininosuccinate lyase, EC 4.3.2.1
   N(omega)-(L-Arginino)succinate <=> L-Arginine + Fumarate  (cytosol)
   Genes: k141_64_10

17. Arginine decarboxylase, EC 4.1.1.19
   L-Arginine + H+ => Agmatine + CO2  (cytosol)
   Genes: k141_1_5

18. Agmatinase, EC 3.5.3.11
   Agmatine + H2O => Putrescine + Urea  (cytosol)
   Genes: k141_1_7

19. Spermidine synthase, EC 2.5.1.16
   S-Adenosylmethioninamine + Putrescine => 5-Methylthioadenosine + H+ + Spermidine  (cytosol)
   Genes: k141_1_6

20. Methylthioadenosine nucleosidase, EC 3.2.2.16, 3.2.2.9
   5-Methylthioadenosine + H2O => 5-Methylthio-D-ribose + Adenine  (cytosol)
   Genes: k141_170_35

21. 5-methylthioribose kinase, EC 2.7.1.100
   5-Methylthio-D-ribose + ATP => 5-Methylthio-5-deoxy-D-ribose 1-phosphate + ADP + H+  (cytosol)

22. 5-methylthioribose-1-phosphate isomerase, EC 5.3.1.23
   5-Methylthio-5-deoxy-D-ribose 1-phosphate <=> 5-Methylthio-5-deoxy-D-ribulose 1-phosphate  (cytosol)

23. 5-Methylthio-5-deoxy-D-ribulose 1-phosphate dehydratase, EC 4.2.1.109
   5-Methylthio-5-deoxy-D-ribulose 1-phosphate => 2,3-diketo-5-methylthio-1-phosphopentane + H2O  (cytosol)

24. Arginine racemase
   L-Arginine <=> D-Arginine  (cytosol)
   Genes: k141_23_25

25. L Arginine pyruvate transaminase, EC 2.6.1.84
   L-Arginine + Pyruvate <=> 2-Oxoarginine + L-Alanine  (cytosol)

26. Ornithine carbamoyltransferase  catabolic
   L-Citrulline + H+ + Phosphate => Carbamoyl phosphate + Ornithine  (cytosol)
   Genes: k141_120_20

27. Ornithine Decarboxylase, EC 4.1.1.17
   H+ + Ornithine => CO2 + Putrescine  (cytosol)
   Genes: k141_1_5

28. Adenosylmethionine decarboxylase, EC 4.1.1.50
   S-Adenosyl-L-methionine + H+ => S-Adenosylmethioninamine + CO2  (cytosol)

29. Carbamoyl-phosphate synthase (glutamine-hydrolysing), EC 6.3.5.5
   2 ATP + L-Glutamine + H2O + Bicarbonate => 2 ADP + Carbamoyl phosphate + L-Glutamate + 2 H+ + Phosphate  (cytosol)
   Genes: k141_23_86 or k141_23_87 or k141_95_30 or (k141_23_86 and k141_23_87)

30. L erythro 4 Hydroxyglutamate2 oxoglutarate aminotransferase, EC 2.6.1.23
   2-Oxoglutarate + L erythro 4 Hydroxyglutamate => 4 Hydroxy 2 oxoglutarate + L-Glutamate  (cytosol)
   Genes: k141_38_29

31. L hydroxyproline reductase  NAD, EC 1.5.1.12, 1.5.1.2
   L 1 Pyrroline 3 hydroxy 5 carboxylate + 2 H+ + Nicotinamide adenine dinucleotide - reduced => Trans 4 Hydroxy L proline + Nicotinamide adenine dinucleotide  (cytosol)
   Genes: k141_95_72

32. L hydroxyproline reductase  NADP, EC 1.5.1.12, 1.5.1.2
   L 1 Pyrroline 3 hydroxy 5 carboxylate + 2 H+ + Nicotinamide adenine dinucleotide phosphate - reduced <=> Trans 4 Hydroxy L proline + Nicotinamide adenine dinucleotide phosphate  (cytosol)
   Genes: k141_95_72

33. Trans-4-Hydroxy-L-proline:NAD+ 5-oxidoreductase Arginine and proline metabolism EC:1.5.1.2, EC 1.5.1.12
   Trans 4 Hydroxy L proline + Nicotinamide adenine dinucleotide <=> L 1 Pyrroline 3 hydroxy 5 carboxylate + 2 H+ + Nicotinamide adenine dinucleotide - reduced  (cytosol)
   Genes: k141_95_72

34. PY5CDHE
   L 1 Pyrroline 3 hydroxy 5 carboxylate + 2 H2O + Nicotinamide adenine dinucleotide phosphate => L erythro 4 Hydroxyglutamate + H+ + Nicotinamide adenine dinucleotide phosphate - reduced  (cytosol)

Genes: k141_64_6, k141_64_7, k141_64_8, k141_49_41, k141_1_7, k141_64_9, k141_1_5, k141_23_25, k141_64_10, k141_30_31, k141_64_11, k141_23_86, k141_23_87, k141_95_30, k141_38_29, k141_95_74, k141_95_73, k141_95_72, k141_170_35, k141_120_20, k141_64_5, k141_1_6

Subsystem: Arginine and proline metabolism